One subsystem of agita_genomic (mishakula-group/Dechloromonas_agitata_GSM), a genome-scale metabolic model of an organism or community that the file does not name: 3 reactions and 2 genes.
The model file names no subsystems; reactions are grouped by the subsystem or pathway that their identifiers have in BiGG, VMH, KEGG or MetaCyc, so a group may be only a fragment of its pathway.

1. aldehyde dehydrogenase [NAD(P)+], EC 1.2.1.5
   Decanal0 [agitata_c] + H2O0 [agitata_c] + NAD0 [agitata_c] + 0.01 agitata_ALDD10_agitata_c upper bound [fraction_reaction] <=> Decanoate0 [agitata_c] + 2 H+0 [agitata_c] + NADH0 [agitata_c] + 0.01 agitata_ALDD10_agitata_c lower bound [fraction_reaction]
   Genes: agitata_NZ_KI912532_1_1338042_1336594 or agitata_NZ_KI912532_1_1972421_1970919
   MetaNetX MNXR120268

2. aldehyde dehydrogenase [NAD(P)+], EC 1.2.1.5
   Dodecanal0 [agitata_c] + H2O0 [agitata_c] + NAD0 [agitata_c] + 0.01 agitata_rxn09958_agitata_c0_agitata_c upper bound [fraction_reaction] <=> ddca0 [agitata_c] + 2 H+0 [agitata_c] + NADH0 [agitata_c] + 0.01 agitata_rxn09958_agitata_c0_agitata_c lower bound [fraction_reaction]
   Genes: agitata_NZ_KI912532_1_1338042_1336594 or agitata_NZ_KI912532_1_1972421_1970919
   MetaNetX MNXR120269

3. aldehyde dehydrogenase [NAD(P)+], EC 1.2.1.5
   H2O0 [agitata_c] + NAD0 [agitata_c] + tetradecanal0 [agitata_c] + 0.01 agitata_rxn09960_agitata_c0_agitata_c upper bound [fraction_reaction] <=> Myristic acid0 [agitata_c] + 2 H+0 [agitata_c] + NADH0 [agitata_c] + 0.01 agitata_rxn09960_agitata_c0_agitata_c lower bound [fraction_reaction]
   Genes: agitata_NZ_KI912532_1_1338042_1336594 or agitata_NZ_KI912532_1_1972421_1970919

Subsystem: fatty acid alpha-oxidation I